One subsystem of Model Exported from COBRA Toolbox (hongzhonglu/yeast_GEM_multi_omics_analysis), a genome-scale metabolic model of Saccharomyces cerevisiae S288C: 4 reactions and 3 genes.

1. mannose-1-phosphate guanylyltransferase
   D-mannose 1-phosphate + GTP + H+ => diphosphate + GDP-alpha-D-mannose  (cytoplasm)
   Genes: PSA1 [YDL055C]

2. phosphomannomutase
   D-mannose 1-phosphate <=> D-mannose 6-phosphate  (cytoplasm)
   Genes: SEC53 [YFL045C]

3. mannose-6-phosphate isomerase
   D-mannose 6-phosphate <=> D-fructose 6-phosphate  (cytoplasm)
   Genes: PMI40 [YER003C]
   Note: alternative MetaNetX ID MNXR124423 (PR #220)

4. fructose-1-phosphate kinase
   ATP + D-fructose 1-phosphate => ADP + D-fructose 1,6-bisphosphate + H+  (cytoplasm)

Genes: PSA1, PMI40, SEC53

Subsystem: Fructose and mannose metabolism